MetaCyc:myo-inositol biosynthesis in an organism or community that the file does not name
Subsystem of Model Exported from COBRA Toolbox (emilpaulitz/PCM), a genome-scale metabolic model of an organism or community that the file does not name. It holds 3 reactions and 2 genes.

- D-Glucose 6-phosphate + 0.447731 prot_standard => 1D-myo-Inositol 3-phosphate in the chloroplast. 1D-myo-inositol-3-phosphate lyase (isomerizing) (EC 5.5.1.4), no gene assigned.
- H2O, water + 1D-myo-Inositol 3-phosphate + 0.0419206 prot_Q94F00 => Orthophosphate + 2 H+, proton + myo-Inositol in the chloroplast. 1D-myo-inositol 3-phosphate phosphohydrolase (EC 3.1.3.25), encoded by At1g31190. Imported from aragem model, gpr from Uniprot
- H2O, water + 1D-myo-Inositol 3-phosphate + 0.03963 prot_Q6NPM8 => Orthophosphate + 2 H+, proton + myo-Inositol in the chloroplast. 1D-myo-inositol 3-phosphate phosphohydrolase (EC 3.1.3.25), encoded by At4g39120. Imported from aragem model, gpr from Uniprot